Rhizobium_leguminosarum_2A1_SEED_model (elenagasl/regolith-fertilization-models): Carbon fixation in photosynthetic organisms
Organism: Rhizobium leguminosarum
3 reactions and 7 genes.
The model file names no subsystems; reactions are grouped by the subsystem or pathway that their identifiers have in BiGG, VMH, KEGG or MetaCyc, so a group may be only a fragment of its pathway.

1. Sedoheptulose 1,7-bisphosphate D-glyceraldehyde-3-phosphate-lyase (rxn01334_c0), EC 4.1.2.-, 4.1.2.13
   Sedoheptulose 1,7-bisphosphate <=> Glycerone-phosphate + D-Erythrose4-phosphate  (cytosol_0)
   Genes: fig|384.1066.peg.8127 or fig|384.1066.peg.5874

2. D Fructose 6 phosphate D glyceraldehyde 3 phosphate glycolaldehyde transferase (rxn00785_c0), EC 2.2.1.1
   D-fructose-6-phosphate + Glyceraldehyde3-phosphate <=> D-Xylulose5-phosphate + D-Erythrose4-phosphate  (cytosol_0)
   Genes: fig|384.1066.peg.5867 or fig|384.1066.peg.4332 or (fig|384.1066.peg.4333 or fig|384.1066.peg.2253)

3. D fructose 6 phosphate D erythrose 4 phosphate lyase adding phosphate acetyl phosphate forming (rxn00548_c0), EC 4.1.2.22
   Phosphate + D-fructose-6-phosphate => H2O + Acetylphosphate + D-Erythrose4-phosphate  (cytosol_0)
   Genes: fig|384.1066.peg.5801

Genes: fig|384.1066.peg.8127, fig|384.1066.peg.5874, fig|384.1066.peg.5801, fig|384.1066.peg.5867, fig|384.1066.peg.4332, fig|384.1066.peg.4333, fig|384.1066.peg.2253